Glyoxylate and dicarboxylate metabolism in Chlamydia psittaci Mat116
Subsystem of Path2Models BMID000000142561, a genome-scale metabolic model of Chlamydia psittaci Mat116. It holds 4 reactions and 3 genes.
The model assigns no subsystems; reactions are grouped by the KEGG pathway of their KEGG reaction, so a group may be only a fragment of its pathway. Arrows are two-way because the pipeline did not curate directions.

1. (S)-malate:NAD+ oxidoreductase, EC 1.1.1.299, 1.1.1.37, 1.1.1.38
   H(+) + NADH(2-) + oxaloacetate ⇌ NAD(+) + (S)-malate  (intracellular)
   Genes: AO9_03765
   KEGG R00342

2. glycine synthase, EC 1.4.4.2, 1.8.1.4, 2.1.2.10
   glycine + (6S)-5,6,7,8-tetrahydrofolate + NAD(+) ⇌ NADH(2-) + CO(2) + NH4(+) + (6R)-5,10-methylenetetrahydrofolate  (intracellular)
   Genes: AO9_01880
   KEGG R01221

3. 5,10-Methylenetetrahydrofolate:glycine hydroxymethyltransferase, EC 2.1.2.1
   (6R)-5,10-methylenetetrahydrofolate + H2O + glycine ⇌ L-serine + (6S)-5,6,7,8-tetrahydrofolate  (intracellular)
   Genes: AO9_01205
   KEGG R00945

4. L-Serine:glyoxylate aminotransferase, EC 2.6.1.45
   L-serine + glyoxylate ⇌ glycine + 3-hydroxypyruvate  (intracellular)
   Genes: AO9_01205
   KEGG R00588

Genes: AO9_03765, AO9_01205, AO9_01880